Pyruvate metabolism in Lachnoclostridium nov ERR1022273
Subsystem of AGORA2 Lachnoclostridium nov ERR1022273, a genome-scale metabolic model of Lachnoclostridium nov ERR1022273, version 2.01. It holds 17 reactions and 16 genes.
Reactions are grouped by the subsystem they have in other AGORA2 strains.

- Aminoacetaldehyde + H2O + NAD+ <-> Glycine + 2 H+ + NADH in the cytoplasm. aldehyde dehydrogenase (aminoacetaldehyde, nad[c]) (EC 1.2.1.3), encoded by ERR1022273.contigs.RAST.CDS.545. MetaNetX MNXR27865.
- 2 Ferricytochrome c + L-lactate -> 2 Ferrocytochrome C + 2 H+ + Pyruvate in the cytoplasm. L-Lactate dehydrogenase, irreversible, encoded by ERR1022273.contigs.RAST.CDS.98.
- D-lactate + NAD+ <-> H+ + NADH + Pyruvate in the cytoplasm. D-Lactate Dehydrogenase (EC 1.1.1.28), encoded by ERR1022273.contigs.RAST.CDS.2443. Rhea 16372; KEGG R00704; MetaNetX MNXR101037.
- CoA + Pyruvate -> Acetyl-CoA + Formate in the cytoplasm. pyruvate formate lyase (EC 2.3.1.54), encoded by ERR1022273.contigs.RAST.CDS.441 or ERR1022273.contigs.RAST.CDS.442. MetaNetX MNXR4175.
- Acetyl-CoA + Carboxybiotin-carboxyl-carrier protein -> Holocarboxylase (biotin covalent bound to Lys residue of apoC) + Malonyl-CoA in the cytoplasm. Acetyl-CoA:carbon-dioxide ligase (ADP-forming) (EC 6.4.1.2), encoded by ERR1022273.contigs.RAST.CDS.42 and (ERR1022273.contigs.RAST.CDS.2973 or ERR1022273.contigs.RAST.CDS.42). MetaNetX MNXR48676.
- Acetyl-CoA + CO2 + Reduced ferredoxin <-> CoA + Oxidized ferredoxin + H+ + Pyruvate in the cytoplasm. Pyruvate-flavodoxin oxidoreductase (EC 1.2.7.-) (EC 1.2.7.1), encoded by ERR1022273.contigs.RAST.CDS.2171. MetaNetX MNXR84837.
- Acetyl-CoA + phosphate <-> Acetyl phosphate + CoA in the cytoplasm. phosphotransacetylase (EC 2.3.1.8), encoded by ERR1022273.contigs.RAST.CDS.742. MetaNetX MNXR4502.
- Acetate + ATP <-> Acetyl phosphate + ADP in the cytoplasm. acetate kinase (EC 2.7.2.1), encoded by ERR1022273.contigs.RAST.CDS.741. MetaNetX MNXR390.
- Acetyl phosphate + H2O -> Acetate + H+ + phosphate in the cytoplasm. acylphosphatase (2) (EC 3.6.1.7), encoded by ERR1022273.contigs.RAST.CDS.2024. MetaNetX MNXR461.
- L-lactate + Ubiquinone-8 -> Pyruvate + Ubiquinol-8 in the cytoplasm. L-Lactate dehydrogenase (ubiquinone) (EC 1.1.2.3), encoded by ERR1022273.contigs.RAST.CDS.98. MetaNetX MNXR55668.
- L-lactate + Menaquinone 8 -> Menaquinol 8 + Pyruvate in the cytoplasm. L-Lactate dehydrogenase (menaquinone) (EC 1.1.2.3), encoded by ERR1022273.contigs.RAST.CDS.98. MetaNetX MNXR69304.
- L-malate + NADP+ -> CO2 + NADPH + Pyruvate in the cytoplasm. Malic Enzyme (NADP) (EC 1.1.1.40), encoded by ERR1022273.contigs.RAST.CDS.2025. Rhea 18256; KEGG R00216; MetaNetX MNXR101443.
- Dihydroxyacetone phosphate -> methylglyoxal + phosphate in the cytoplasm. Methylglyoxal Synthase (EC 4.2.3.3), encoded by ERR1022273.contigs.RAST.CDS.2554 or ERR1022273.contigs.RAST.CDS.2610. Rhea 17940; KEGG R01016; MetaNetX MNXR101551.
- Reduced glutathione + methylglyoxal -> (R)-S-lactoylglutathionate(1-) in the cytoplasm. Lactoylglutathione Lyase (EC 4.4.1.5), encoded by ERR1022273.contigs.RAST.CDS.2846. Rhea 19072; KEGG R02530; MetaNetX MNXR100355.
- H2O + (R)-S-lactoylglutathionate(1-) -> Reduced glutathione + H+ + D-lactate in the cytoplasm. Hydroxyacylglutathione Hydrolase (EC 3.1.2.6), encoded by ERR1022273.contigs.RAST.CDS.721. Rhea 25248; KEGG R01736; MetaNetX MNXR100353.
- 2 Ferricytochrome c + D-lactate -> 2 Ferrocytochrome C + 2 H+ + Pyruvate in the cytoplasm. D-Lactate dehydrogenase irreversible (EC 1.1.2.4, 1.1.2.5), encoded by ERR1022273.contigs.RAST.CDS.2443. MetaNetX MNXR68632.
- D-lactate + Ubiquinone-8 -> Pyruvate + Ubiquinol-8 in the cytoplasm. D-lactate dehydrogenase (EC 1.1.2.4), encoded by ERR1022273.contigs.RAST.CDS.2443. MetaNetX MNXR69308.

Genes: ERR1022273.contigs.RAST.CDS.545, ERR1022273.contigs.RAST.CDS.42, ERR1022273.contigs.RAST.CDS.2973, ERR1022273.contigs.RAST.CDS.741, ERR1022273.contigs.RAST.CDS.2024, ERR1022273.contigs.RAST.CDS.2443, ERR1022273.contigs.RAST.CDS.721, ERR1022273.contigs.RAST.CDS.2846, ERR1022273.contigs.RAST.CDS.98, ERR1022273.contigs.RAST.CDS.2025, ERR1022273.contigs.RAST.CDS.2554, ERR1022273.contigs.RAST.CDS.2610, ERR1022273.contigs.RAST.CDS.441, ERR1022273.contigs.RAST.CDS.442, ERR1022273.contigs.RAST.CDS.2171, ERR1022273.contigs.RAST.CDS.742